Fatty Acid Degradation in an organism or community that the file does not name
Subsystem of B_fragilis_HM_713 (behzadk/ParaGEM), a genome-scale metabolic model of an organism or community that the file does not name. It holds 3 reactions and 2 genes.
The model file names no subsystems; reactions are grouped by the subsystem or pathway that their identifiers have in BiGG, VMH, KEGG or MetaCyc, so a group may be only a fragment of its pathway.

reaction | equation | compartment | EC | gene rule | PMID
ACOAD1: Acyl-CoA dehydrogenase (butanoyl-CoA) | Crotonoyl-CoA + H+ + NADH → Butanoyl-CoA + NAD+ | cytosol | 1.3.99.2 | EIY48662_1 | -
ACOAD2: Acyl-CoA dehydrogenase (hexanoyl-CoA) | H+ + Trans-Hex-2-enoyl-CoA + NADH → Hexanoyl-CoA (n-C6:0CoA) + NAD+ | cytosol | 1.3.1.44 | EIY48662_1 | -
FACOAL140: Fatty acid  CoA ligase  tetradecanoate | ATP + CoA + Tetradecanoate (n-C14:0) → AMP + Diphosphate + Tetradecanoyl-CoA (n-C14:0CoA) | cytosol | - | EIY52745_1 | -